Model Exported from COBRA Toolbox (hongzhonglu/yeast_GEM_multi_omics_analysis): Transport [er, g]
Organism: Saccharomyces cerevisiae S288C
41 reactions and 1 gene.

1. ceramide-2' (sphinganine:n-C24:0OH) transport
   ceramide-2' (C24) (s_0487) ⇌ ceramide-2' (C24) (s_0488)  (cytoplasm)

2. ceramide-2' (sphinganine:n-C26:0OH) transport
   ceramide-2' (C26) (s_0490) ⇌ ceramide-2' (C26) (s_0491)  (cytoplasm)

3. ceramide-3 (Phytosphingosine:n-C24:0OH) transport
   ceramide-3 (C24) (s_0493) ⇌ ceramide-3 (C24) (s_0494)  (cytoplasm)

4. ceramide-3 (Phytosphingosine:n-C26:0OH) transport
   ceramide-3 (C26) (s_0496) ⇌ ceramide-3 (C26) (s_0497)  (cytoplasm)

5. ceramide transport
   ceramide-1 (C24) (s_0476) ⇌ ceramide-1 (C24) (s_0475)  (cytoplasm)

6. ceramide transport
   ceramide-2 (C24) (s_0482) ⇌ ceramide-2 (C24) (s_0481)  (cytoplasm)

7. ceramide transport
   ceramide-4 (C24) (s_0500) ⇌ ceramide-4 (C24) (s_0499)  (cytoplasm)

8. ceramide transport
   ceramide-1 (C26) (s_0479) ⇌ ceramide-1 (C26) (s_0478)  (cytoplasm)

9. ceramide transport
   ceramide-2 (C26) (s_0485) ⇌ ceramide-2 (C26) (s_0484)  (cytoplasm)

10. ceramide transport
   ceramide-4 (C26) (s_0503) ⇌ ceramide-4 (C26) (s_0502)  (cytoplasm)

11. IPC transport
   inositol-P-ceramide A (C24) (s_0895) ⇌ inositol-P-ceramide A (C24) (s_0894)  (cytoplasm)

12. IPC transport
   inositol-P-ceramide B (C24) (s_0901) ⇌ inositol-P-ceramide B (C24) (s_0900)  (cytoplasm)

13. IPC transport
   inositol-P-ceramide B' (C24) (s_0907) ⇌ inositol-P-ceramide B' (C24) (s_0906)  (cytoplasm)

14. IPC transport
   inositol-P-ceramide C (C24) (s_0913) ⇌ inositol-P-ceramide C (C24) (s_0912)  (cytoplasm)

15. IPC transport
   inositol-P-ceramide D (C24) (s_0919) ⇌ inositol-P-ceramide D (C24) (s_0918)  (cytoplasm)

16. IPC transport
   inositol-P-ceramide A (C26) (s_0898) ⇌ inositol-P-ceramide A (C26) (s_0897)  (cytoplasm)

17. IPC transport
   inositol-P-ceramide B (C26) (s_0904) ⇌ inositol-P-ceramide B (C26) (s_0903)  (cytoplasm)

18. IPC transport
   inositol-P-ceramide B' (C26) (s_0910) ⇌ inositol-P-ceramide B' (C26) (s_0909)  (cytoplasm)

19. IPC transport
   inositol-P-ceramide C (C26) (s_0916) ⇌ inositol-P-ceramide C (C26) (s_0915)  (cytoplasm)

20. IPC transport
   inositol-P-ceramide D (C26) (s_0922) ⇌ inositol-P-ceramide D (C26) (s_0921)  (cytoplasm)

21. M(IP)2C transport
   inositol phosphomannosylinositol phosphoceramide A (C24) (s_0862) ⇌ inositol phosphomannosylinositol phosphoceramide A (C24) (s_0861)  (cytoplasm)

22. M(IP)2C transport
   inositol phosphomannosylinositol phosphoceramide B (C24) (s_0868) ⇌ inositol phosphomannosylinositol phosphoceramide B (C24) (s_0867)  (cytoplasm)

23. M(IP)2C transport
   inositol phosphomannosylinositol phosphoceramide B' (C24) (s_0874) ⇌ inositol phosphomannosylinositol phosphoceramide B' (C24) (s_0873)  (cytoplasm)

24. M(IP)2C transport
   inositol phosphomannosylinositol phosphoceramide C (C24) (s_0880) ⇌ inositol phosphomannosylinositol phosphoceramide C (C24) (s_0879)  (cytoplasm)

25. M(IP)2C transport
   inositol phosphomannosylinositol phosphoceramide D (C24) (s_0886) ⇌ inositol phosphomannosylinositol phosphoceramide D (C24) (s_0885)  (cytoplasm)

26. M(IP)2C transport
   inositol phosphomannosylinositol phosphoceramide A (C26) (s_0865) ⇌ inositol phosphomannosylinositol phosphoceramide A (C26) (s_0864)  (cytoplasm)

27. M(IP)2C transport
   inositol phosphomannosylinositol phosphoceramide B (C26) (s_0871) ⇌ inositol phosphomannosylinositol phosphoceramide B (C26) (s_0870)  (cytoplasm)

28. M(IP)2C transport
   inositol phosphomannosylinositol phosphoceramide B' (C26) (s_0877) ⇌ inositol phosphomannosylinositol phosphoceramide B' (C26) (s_0876)  (cytoplasm)

29. M(IP)2C transport
   inositol phosphomannosylinositol phosphoceramide C (C26) (s_0883) ⇌ inositol phosphomannosylinositol phosphoceramide C (C26) (s_0882)  (cytoplasm)

30. M(IP)2C transport
   inositol phosphomannosylinositol phosphoceramide D (C26) (s_0889) ⇌ inositol phosphomannosylinositol phosphoceramide D (C26) (s_0888)  (cytoplasm)

31. MIPC transport
   mannosylinositol phosphorylceramide A (C24) (s_1117) ⇌ mannosylinositol phosphorylceramide A (C24) (s_1116)  (cytoplasm)

32. MIPC transport
   mannosylinositol phosphorylceramide B (C24) (s_1123) ⇌ mannosylinositol phosphorylceramide B (C24) (s_1122)  (cytoplasm)

33. MIPC transport
   mannosylinositol phosphorylceramide B' (C24) (s_1129) ⇌ mannosylinositol phosphorylceramide B' (C24) (s_1128)  (cytoplasm)

34. MIPC transport
   mannosylinositol phosphorylceramide C (C24) (s_1135) ⇌ mannosylinositol phosphorylceramide C (C24) (s_1134)  (cytoplasm)

35. MIPC transport
   mannosylinositol phosphorylceramide D (C24) (s_1141) ⇌ mannosylinositol phosphorylceramide D (C24) (s_1140)  (cytoplasm)

36. MIPC transport
   mannosylinositol phosphorylceramide A (C26) (s_1120) ⇌ mannosylinositol phosphorylceramide A (C26) (s_1119)  (cytoplasm)

37. MIPC transport
   mannosylinositol phosphorylceramide B (C26) (s_1126) ⇌ mannosylinositol phosphorylceramide B (C26) (s_1125)  (cytoplasm)

38. MIPC transport
   mannosylinositol phosphorylceramide B' (C26) (s_1132) ⇌ mannosylinositol phosphorylceramide B' (C26) (s_1131)  (cytoplasm)

39. MIPC transport
   mannosylinositol phosphorylceramide C (C26) (s_1138) ⇌ mannosylinositol phosphorylceramide C (C26) (s_1137)  (cytoplasm)

40. MIPC transport
   mannosylinositol phosphorylceramide D (C26) (s_1144) ⇌ mannosylinositol phosphorylceramide D (C26) (s_1143)  (cytoplasm)

41. UDP-N-acetylglucosamine transporter YEA4
   UDP-N-acetyl-alpha-D-glucosamine (s_3764) ⇌ UDP-N-acetyl-alpha-D-glucosamine (s_4025)  (cytoplasm)
   Genes: YEA4 [YEL004W]
   Note: added after new annotation (PR #142)